One subsystem of Gut microbiome atlas model msp_1794, a genome-scale metabolic model of Haemophilus paraphrohaemolyticus (metagenomic species pangenome msp_1794): 17 reactions.
The model file names no subsystems; reactions are grouped by the subsystem or pathway that their identifiers have in BiGG, VMH, KEGG or MetaCyc, so a group may be only a fragment of its pathway.

reaction | equation | compartment | EC | gene rule | PMID
ATP:oxaloacetate carboxy-lyase (transphosphorylating) | ATP + Oxaloacetate + H+ → ADP + CO2 + Phosphoenolpyruvate | cytosol | 4.1.1.49 | - | -
ATP:pyruvate O2-phosphotransferase | ADP + Phosphoenolpyruvate → ATP + Pyruvate | cytosol | 2.7.1.40 | - | -
pyruvate:thiamin diphosphate acetaldehydetransferase | Pyruvate + TPP + H+ → CO2 + 2-Hydroxyethyl-ThPP | cytosol | 1.2.4.1, 2.2.1.6, 4.1.1.1 | - | -
2-(alpha-Hydroxyethyl)thiamine diphosphate:lipoamide | Lipoamide + 2-Hydroxyethyl-ThPP → TPP + S-Acetyldihydrolipoamide | cytosol | 1.2.4.1 | - | -
acetyl-CoA:enzyme N6-(dihydrolipoyl)lysine S-acetyltransferase | Acetyl-CoA + Dihydrolipoamide ⇌ CoA + S-Acetyldihydrolipoamide | cytosol | 2.3.1.12 | - | -
pyruvate:ferredoxin 2-oxidoreductase (CoA-acetylating) | CoA + Pyruvate + 2 Oxidizedferredoxin → CO2 + Acetyl-CoA + 2 H+ + 2 Reducedferredoxin | cytosol | 1.2.7.1 | - | -
2-Phospho-D-glycerate hydro-lyase | 2-Phospho-D-glycerate ⇌ H2O + Phosphoenolpyruvate | cytosol | 4.2.1.11 | - | -
Ethanol:NAD+ oxidoreductase | NAD + Ethanol ⇌ NADH + H+ + Acetaldehyde | cytosol | 1.1.1.1, 1.1.1.71 | - | -
D-Glyceraldehyde-3-phosphate:NAD+ oxidoreductase(phosphorylating) | NAD + Phosphate + Glyceraldehyde3-phosphate ⇌ NADH + 1,3-Bisphospho-D-glycerate | cytosol | 1.2.1.12, 1.2.1.13, 1.2.1.59 | - | -
ATP:3-phospho-D-glycerate 1-phosphotransferase | ADP + 1,3-Bisphospho-D-glycerate → ATP + H+ + 3-Phosphoglycerate | cytosol | 2.7.2.3 | - | -
2-Phospho-D-glycerate 2,3-phosphomutase | 2-Phospho-D-glycerate ⇌ 3-Phosphoglycerate | cytosol | 5.4.2.1, 5.4.2.4 | - | -
alpha-D-Glucose 1-epimerase | D-Glucose ⇌ beta-D-Glucose | cytosol | 5.1.3.3 | - | -
Protein-N(pai)-phosphohistidine:sugar N(pai)-phosphotransferase | D-Glucose + H+ + Protein N-pros-phosphohistidine → D-glucose-6-phosphate + Protein histidine | cytosol | 2.7.1.69 | - | -
alpha-D-Glucose 6-phosphate ketol-isomerase | D-glucose-6-phosphate ⇌ beta-D-Glucose 6-phosphate | cytosol | 5.1.3.15, 5.3.1.9 | - | -
beta-D-Glucose 6-phosphate ketol-isomerase | beta-D-Glucose 6-phosphate ⇌ D-fructose-6-phosphate | cytosol | 5.3.1.9 | - | -
Protein-N(pai)-phosphohistidine:sugar N(pai)-phosphotransferase | H+ + Salicin + Protein N-pros-phosphohistidine → Salicin-6P + Protein histidine | cytosol | 2.7.1.69 | - | -
Protein-N(pai)-phosphohistidine:sugar N(pai)-phosphotransferase | H+ + Ursin + Protein N-pros-phosphohistidine → Arbutin-6P + Protein histidine | cytosol | 2.7.1.69 | - | -

Subsystem: Glycolysis / Gluconeogenesis